Phenylalanine, tyrosine and tryptophan biosynthesis in Streptococcus gallolyticus (strain ATCC BAA-2069)
Subsystem of Path2Models BMID000000141209, a genome-scale metabolic model of Streptococcus gallolyticus (strain ATCC BAA-2069). It holds 29 reactions and 20 genes.
The model assigns no subsystems; reactions are grouped by the KEGG pathway of their KEGG reaction, so a group may be only a fragment of its pathway. Arrows are two-way because the pipeline did not curate directions.

reaction | equation | compartment | EC | gene rule | PMID
L-serine hydro-lyase [adding 1-C-(indol-3-yl)glycerol 3-phosphate; L-tryptophan and glyceraldehyde-3-phosphate-forming] | H2O + D-glyceraldehyde 3-phosphate + L-tryptophan zwitterion <=> L-serine + (1S,2R)-1-C-(indol-3-yl)glycerol 3-phosphate(2-) | intracellular | 4.2.1.20 | SGGBAA2069_c05230 or SGGBAA2069_c05240 | -
(1S,2R)-1-C-(indol-3-yl)glycerol 3-phosphate D-glyceraldehyde-3-phosphate-lyase | indole + D-glyceraldehyde 3-phosphate <=> (1S,2R)-1-C-(indol-3-yl)glycerol 3-phosphate(2-) | intracellular | 4.1.2.8, 4.2.1.20 | SGGBAA2069_c05240 | -
1-(2-Carboxyphenylamino)-1-deoxy-D-ribulose-5-phosphate carboxy-lyase(cyclizing) | H(+) + 1-(2-carboxylatophenylamino)-1-deoxy-D-ribulose 5-phosphate(3-) <=> CO(2) + H2O + (1S,2R)-1-C-(indol-3-yl)glycerol 3-phosphate(2-) | intracellular | 4.1.1.48 | SGGBAA2069_c05210 | -
prephenate hydro-lyase (decarboxylating; phenylpyruvate-forming) | H(+) + prephenate <=> CO(2) + H2O + keto-phenylpyruvate | intracellular | 1.3.1.12, 4.2.1.51, 4.2.1.91 | SGGBAA2069_c14590 | -
L-arogenate hydro-lyase (decarboxylating; L-phenylalanine-forming) | H(+) + L-arogenate(1-) <=> CO(2) + H2O + L-phenylalanine | intracellular | 4.2.1.51, 4.2.1.91 | SGGBAA2069_c14590 | -
Prephenate:NAD+ oxidoreductase(decarboxylating) | prephenate + NAD(+) <=> NADH(2-) + CO(2) + 3-(4-hydroxyphenyl)pyruvate | intracellular | 1.3.1.12, 1.3.1.43, 1.3.1.52 | SGGBAA2069_c13410 | -
L-tyrosine:2-oxoglutarate aminotransferase | 2-oxoglutarate + L-tyrosine zwitterion <=> 3-(4-hydroxyphenyl)pyruvate + L-glutamate | intracellular | 2.6.1.1, 2.6.1.5, 2.6.1.57, 2.6.1.9 | SGGBAA2069_c08220 or SGGBAA2069_c14960 | -
Prephenate:NADP+ oxidoreductase(decarboxylating) | CO(2) + 3-(4-hydroxyphenyl)pyruvate + NADPH <=> NADP(+) + prephenate | intracellular | 1.3.1.13, 1.3.1.43 | SGGBAA2069_c13410 | -
Shikimate:NADP+ 3-oxidoreductase | H(+) + NADPH + 3-Dehydroshikimate <=> NADP(+) + shikimate | intracellular | 1.1.1.25, 1.1.1.282 | SGGBAA2069_c13440 | -
ATP:shikimate 3-phosphotransferase | H(+) + 3-phosphoshikimate + ADP <=> ATP + shikimate | intracellular | 2.7.1.71 | SGGBAA2069_c14600 | -
Shikimate:pyrroloquinoline-quinone 3-oxidoreductase | 3-Dehydroshikimate + pyrroloquinoline quinol(3-) <=> pyrroloquinoline quinone + shikimate | intracellular | 1.1.5.8, 1.1.99.25 | SGGBAA2069_c13440 | -
shikimate:NAD+ 3-oxidoreductase | H(+) + NADH(2-) + 3-Dehydroshikimate <=> shikimate + NAD(+) | intracellular | 1.1.1.-, 1.1.1.25, 1.1.1.282 | SGGBAA2069_c13440 | -
L-phenylalanine:NAD+ oxidoreductase (deaminating) | H2O + NAD(+) + L-phenylalanine <=> H(+) + NADH(2-) + NH4(+) + keto-phenylpyruvate | intracellular | 1.4.1.20, 1.4.1.9 | SGGBAA2069_c08220 or SGGBAA2069_c14960 | -
chorismate pyruvate-lyase (amino-accepting; anthranilate-forming) | H(+) + anthranilate + H2O + pyruvate <=> NH4(+) + chorismate(2-) | intracellular | 4.1.3.27 | SGGBAA2069_c05180 or SGGBAA2069_c05190 | -
5-O-(1-Carboxyvinyl)-3-phosphoshikimate phosphate-lyase (chorismate-forming) | chorismate(2-) + phosphate <=> 5-O-(1-carboxylatovinyl)-3-phosphonatoshikimate | intracellular | 4.2.3.5 | SGGBAA2069_c13420 | -
Phosphoenolpyruvate:3-phosphoshikimate 5-O-(1-carboxyvinyl)-transferase | 3-phosphoshikimate + phosphoenolpyruvate <=> 5-O-(1-carboxylatovinyl)-3-phosphonatoshikimate + phosphate | intracellular | 2.5.1.19 | SGGBAA2069_c14610 | -
Chorismate pyruvate-lyase (amino-accepting) | H(+) + anthranilate + pyruvate + L-glutamate <=> chorismate(2-) + L-glutamine zwitterion | intracellular | 4.1.3.27 | SGGBAA2069_c05180 or SGGBAA2069_c05190 | -
Chorismate pyruvatemutase | chorismate(2-) <=> prephenate | intracellular | 5.4.99.5 | SGGBAA2069_c15040 | -
L-Phenylalanine:oxygen oxidoreductase (deaminating) | H2O + dioxygen + L-phenylalanine <=> NH4(+) + keto-phenylpyruvate + hydrogen peroxide | intracellular | 1.4.3.2 | SGGBAA2069_c08220 or SGGBAA2069_c14960 | -
L-Tyrosine:oxygen oxidoreductase (deaminating) | H(+) + H2O + dioxygen + L-tyrosine zwitterion <=> H(+) + NH4(+) + 3-(4-hydroxyphenyl)pyruvate + hydrogen peroxide | intracellular | 1.4.3.2 | SGGBAA2069_c08220 or SGGBAA2069_c14960 | -
L-tyrosine:pyruvate aminotransferase | pyruvate + L-tyrosine zwitterion <=> 3-(4-hydroxyphenyl)pyruvate + L-alanine zwitterion | intracellular | 2.6.1.58 | SGGBAA2069_c08220 or SGGBAA2069_c14960 | -
L-phenylalanine:pyruvate aminotransferase | pyruvate + L-phenylalanine <=> keto-phenylpyruvate + L-alanine zwitterion | intracellular | 2.6.1.58 | SGGBAA2069_c08220 or SGGBAA2069_c14960 | -
L-Phenylalanine:2-oxoglutarate aminotransferase | 2-oxoglutarate + L-phenylalanine <=> keto-phenylpyruvate + L-glutamate | intracellular | 2.6.1.1, 2.6.1.24, 2.6.1.42, 2.6.1.5, 2.6.1.57, 2.6.1.58, 2.6.1.60, 2.6.1.7, 2.6.1.9 | SGGBAA2069_c08220 or SGGBAA2069_c14960 | -
L-serine hydro-lyase (adding indole; L-tryptophan-forming) | H2O + L-tryptophan zwitterion <=> indole + L-serine | intracellular | 4.2.1.122, 4.2.1.20 | SGGBAA2069_c05230 or SGGBAA2069_c05240 | -
Phosphoenolpyruvate:D-erythrose-4-phosphate C-(1-carboxyvinyl)transferase (phosphate hydrolysing, 2-carboxy-2-oxoethyl-forming) | H2O + D-erythrose 4-phosphate(2-) + phosphoenolpyruvate <=> 7-phospho-2-dehydro-3-deoxy-D-arabino-heptonate + phosphate | intracellular | 2.5.1.54, 4.1.2.15 | SGGBAA2069_c18420 or SGGBAA2069_c18430 | -
2-Dehydro-3-deoxy-D-arabino-heptonate 7-phosphate phosphate-lyase (cyclyzing) | (-)-3-dehydroquinate + phosphate <=> 7-phospho-2-dehydro-3-deoxy-D-arabino-heptonate | intracellular | 4.2.3.4, 4.6.1.3 | SGGBAA2069_c13430 | -
N-(5-Phospho-D-ribosyl)anthranilate:pyrophosphate phosphoribosyl-transferase | anthranilate + 5-phosphoribosyl diphosphate <=> diphosphate(3-) + N-(5-phosphonato-beta-D-ribosyl)anthranilate | intracellular | 2.4.2.18 | SGGBAA2069_c05200 | -
N-(5-Phospho-beta-D-ribosyl)anthranilate ketol-isomerase | N-(5-phosphonato-beta-D-ribosyl)anthranilate <=> 1-(2-carboxylatophenylamino)-1-deoxy-D-ribulose 5-phosphate(3-) | intracellular | 5.3.1.24 | SGGBAA2069_c05220 | -
3-Dehydroquinate hydro-lyase | H2O + 3-Dehydroshikimate <=> (-)-3-dehydroquinate | intracellular | 4.2.1.10 | SGGBAA2069_c13450 | -